One subsystem of filtered-Reactions.tbl (DriesClose/Validation-PaRMMoSaHN), a genome-scale metabolic model of an organism or community that the file does not name: 4 reactions and 1 gene.

- H+ + NADPH + Progesterone -> NADP + 5alpha-Pregnane-3,20-dione in the cytosol. 5alpha-pregnane-3,20-dione:NADP+ 5-oxidoreductase (EC 1.3.1.22, 1.3.1.4, 1.3.1.30), encoded by KDHFCO_06800.
- H+ + NADPH + Cholestenone -> NADP + 5alpha-Cholestan-3-one in the cytosol. 5alpha-cholestan-3-one:NADP+ delta4-oxidoreductase (EC 1.3.1.22, 1.3.1.4, 1.3.1.30), encoded by KDHFCO_06800.
- H+ + NADPH + Cortisone -> NADP + 4,5alpha-Dihydrocortisone in the cytosol. 4,5alpha-dihydrocortisone:NADP+ delta4-oxidoreductase (EC 1.3.1.22, 1.3.1.4, 1.3.1.30), encoded by KDHFCO_06800.
- H+ + NADPH + DOC -> NADP + Allopregnane-21-ol-3,20-dione in the cytosol. 5alpha-Dihydrodeoxycorticosterone:NADP+ 5-oxidoreductase (EC 1.3.1.22, 1.3.1.4, 1.3.1.30), encoded by KDHFCO_06800.

Subsystem: digitoxigenin biosynthesis